A KEGG organism pathway
Organism: Paenibacillus sp. FSL H7-0357 (Prokaryotes > Bacteria > Bacilli > Paenibacillus)
The steps and any description are KEGG's general ones. This genome's genes are matched to them by orthology.

Reaction sequence 1:
1) Phosphatidate => CDP-diacylglycerol. CTP + Phosphatidate <=> Diphosphate + CDP-diacylglycerol (R01799, EC 2.7.7.41). Catalysed by phosphatidate cytidylyltransferase: H70357_21350, H70357_34225.
2) CDP-diacylglycerol => Phosphatidylserine. CDP-diacylglycerol + L-Serine <=> CMP + Phosphatidylserine (R01800, EC 2.7.8.8). Catalysed by CDP-diacylglycerol---serine O-phosphatidyltransferase: H70357_32150.
3) Phosphatidylserine => Phosphatidylethanolamine. Phosphatidylserine <=> Phosphatidylethanolamine + CO2 (R02055, EC 4.1.1.65). Catalysed by phosphatidylserine decarboxylase: H70357_28810.

Further reactions:
  1,2-Diacyl-sn-glycerol => Phosphatidate. ATP + 1,2-Diacyl-sn-glycerol <=> ADP + Phosphatidate (R02240, EC 2.7.1.107). Catalysed by diacylglycerol kinase (ATP): H70357_03480.
  sn-Glycero-3-phosphocholine => sn-Glycerol 3-phosphate + Choline. sn-Glycero-3-phosphocholine + H2O <=> Choline + sn-Glycerol 3-phosphate (R01030, EC 3.1.4.46). Catalysed by glycerophosphoryl diester phosphodiesterase: H70357_06045, H70357_12765.
  sn-Glycerol 3-phosphate <=> Glycerone phosphate. sn-Glycerol 3-phosphate + NAD+ <=> Glycerone phosphate + NADH + H+ (R00842, EC 1.1.1.94). Catalysed by glycerol-3-phosphate dehydrogenase (NAD(P)+): gpsA (H70357_23725).
  1-Acyl-sn-glycerol 3-phosphate => Phosphatidate. Phosphatidate + CoA <=> 1-Acyl-sn-glycerol 3-phosphate + Acyl-CoA (R02241, EC 2.3.1.51). Catalysed by 1-acyl-sn-glycerol-3-phosphate acyltransferase: H70357_23745.
  Glycerone phosphate => sn-Glycerol 1-phosphate. sn-Glycerol 1-phosphate + NAD+ <=> Glycerone phosphate + NADH + H+ (R05679, EC 1.1.1.261). Catalysed by glycerol-1-phosphate dehydrogenase [NAD(P)+]: H70357_27015.
  sn-Glycerol 1-phosphate => Heptaprenylglyceryl phosphate. sn-Glycerol 1-phosphate + all-trans-Heptaprenyl diphosphate <=> Heptaprenylglyceryl phosphate + Diphosphate (R12699, EC 2.5.1.-). Catalysed by heptaprenylglyceryl phosphate synthase: H70357_32285.
  Glycerone phosphate => sn-Glycerol 1-phosphate. sn-Glycerol 1-phosphate + NADP+ <=> Glycerone phosphate + NADPH + H+ (R05680, EC 1.1.1.261). Catalysed by glycerol-1-phosphate dehydrogenase [NAD(P)+]: H70357_27015.
  sn-Glycerol 3-phosphate <=> Glycerone phosphate. sn-Glycerol 3-phosphate + NADP+ <=> Glycerone phosphate + NADPH + H+ (R00844, EC 1.1.1.94). Catalysed by glycerol-3-phosphate dehydrogenase (NAD(P)+): gpsA.
  sn-Glycerol 3-phosphate => 1-Acyl-sn-glycerol 3-phosphate. Acyl phosphate + sn-Glycerol 3-phosphate <=> 1-Acyl-sn-glycerol 3-phosphate + Orthophosphate (R12241, EC 2.3.1.275). Catalysed by acyl phosphate:glycerol-3-phosphate acyltransferase: H70357_12110, H70357_23730.
  sn-Glycero-3-phosphoethanolamine => Ethanolamine + sn-Glycerol 3-phosphate. sn-Glycero-3-phosphoethanolamine + H2O <=> Ethanolamine + sn-Glycerol 3-phosphate (R01470, EC 3.1.4.46). Catalysed by glycerophosphoryl diester phosphodiesterase: H70357_06045, H70357_12765.
  CDP-diacylglycerol => Phosphatidylglycerophosphate. CDP-diacylglycerol + sn-Glycerol 3-phosphate <=> CMP + Phosphatidylglycerophosphate (R01801, EC 2.7.8.5). Catalysed by CDP-diacylglycerol---glycerol-3-phosphate 3-phosphatidyltransferase: H70357_14115, H70357_21150.
  Phosphatidylglycerophosphate => Phosphatidylglycerol. Phosphatidylglycerophosphate + H2O <=> Phosphatidylglycerol + Orthophosphate (R02029, EC 3.1.3.27). Catalysed by phosphatidylglycerophosphatase: H70357_08905.
  CDP-diacylglycerol + Phosphatidylglycerol => Cardiolipin. Phosphatidylglycerol + CDP-diacylglycerol <=> Cardiolipin + CMP (R02030, EC 2.7.8.41). Catalysed by cardiolipin synthase (CMP-forming): H70357_23065.
  Phosphatidylglycerol => Cardiolipin. 2 Phosphatidylglycerol <=> Cardiolipin + Glycerol (R07390, EC 2.7.8.-). Catalysed by cardiolipin synthase A/B: H70357_05695, H70357_32995.

The pathway described above: Glycerophospholipid metabolism - Paenibacillus sp. FSL H7-0357
KEGG pathway paeh00564
Class: Metabolism > Lipid metabolism

Modules complete in this genome:
  Phosphatidylethanolamine (PE) biosynthesis, PA => PS => PE (M00093)
